Phosphatidylethanolamine Biosynthesis PE(22:6(4Z,7Z,10Z,13Z,16Z,19Z)/22:5(4Z,7Z,10Z,13Z,16Z)) (SMP0131715, PW133383)

Organism: Mus musculus
Category: Metabolite Pathway / Metabolic
Propagated by homology from PW016705

Description:
Phosphatidylethanolamines (PE) are a class of phospholipids that incorporate a phosphoric acid headgroup into a diacylglycerol backbone. They are the second most abundant phospholipid in eukaryotic cell membranes, and contrary to phosphatidylcholine, it is concentrated with phosphatidylserine in the cell membrane's inner leaflet. In Homo sapiens, there exist two phosphatidylethanolamine biosynthesis pathways. In the visualization, all enzymes that are dark green in colour are membrane-localized. The first pathway synthesizes phosphatidylethanolamine from ethanolamine via the Kennedy pathway. First, the cytosol-localized enzyme choline/ethanolamine kinase catalyzes the conversion of choline into phosphocholine. Second, choline-phosphate cytidylyltransferase, localized to the endoplasmic reticulum membrane, catalyzes the conversion of phosphocholine to CDP-choline. Last, choline/ethanolaminephosphotransferase catalyzes phosphatidylcholine biosynthesis from CDP-choline. It requires either magnesium or manganese ions as cofactors. Phosphatidylethanolamine is also synthesized from phosphatidylserine at the mitochondrial inner membrane by phosphatidylserine decarboxylase. Phosphatidylserine, itself, is synthesized using a base-exchange reaction with phosphatidylcholine. This reaction is catalyzed by phosphatidylserine synthase which is located in the endoplasmic reticulum membrane.

Reactions among these elements:
1. Ethanolamine + Adenosine triphosphate => O-Phosphoethanolamine + Adenosine diphosphate + Hydrogen Ion; enzyme: Choline/ethanolamine kinase (Chka)
2. Cytidine triphosphate + O-Phosphoethanolamine => Pyrophosphate + CDP-ethanolamine; enzyme: Ethanolamine-phosphate cytidylyltransferase (Pcyt2)
3. CDP-ethanolamine + DG(22:6(4Z,7Z,10Z,13Z,16Z,19Z)/22:5(4Z,7Z,10Z,13Z,16Z)/0:0) => Cytidine monophosphate + PE(22:6(4Z,7Z,10Z,13Z,16Z,19Z)/22:5(4Z,7Z,10Z,13Z,16Z)); enzyme: Choline/ethanolaminephosphotransferase
4. PC(22:6(4Z,7Z,10Z,13Z,16Z,19Z)/22:5(4Z,7Z,10Z,13Z,16Z)) + L-Serine => Choline + PS(22:6(4Z,7Z,10Z,13Z,16Z,19Z)/22:5(4Z,7Z,10Z,13Z,16Z)); enzyme: Phosphatidylserine synthase
5. PS(22:6(4Z,7Z,10Z,13Z,16Z,19Z)/22:5(4Z,7Z,10Z,13Z,16Z)) => PE(22:6(4Z,7Z,10Z,13Z,16Z,19Z)/22:5(4Z,7Z,10Z,13Z,16Z)) + Carbon dioxide; enzyme: Phosphatidylserine decarboxylase

Proteins:
Ethanolamine-phosphate cytidylyltransferase (Pcyt2, Q922E4)

Metabolites:
Adenosine diphosphate; Adenosine triphosphate; Carbon dioxide; CDP-ethanolamine; Choline; Cytidine monophosphate; Cytidine triphosphate; DG(22:6(4Z,7Z,10Z,13Z,16Z,19Z)/22:5(4Z,7Z,10Z,13Z,16Z)/0:0); Ethanolamine; Hydrogen Ion; L-Serine; O-Phosphoethanolamine; PC(22:6(4Z,7Z,10Z,13Z,16Z,19Z)/22:5(4Z,7Z,10Z,13Z,16Z)); PE(22:6(4Z,7Z,10Z,13Z,16Z,19Z)/22:5(4Z,7Z,10Z,13Z,16Z)); Phosphatidylcholine; PS(22:6(4Z,7Z,10Z,13Z,16Z,19Z)/22:5(4Z,7Z,10Z,13Z,16Z)); Pyrophosphate

References:
PMID 9714798, PMID 10706593, PMID 19468303, PMID 15489334, PMID 21183079, PMID 9516423